SRR9220670.asm1 (Gibbons-Lab/2021_microbiome_course_data): Purine metabolism (De novo)
Organism: an organism or community that the file does not name
3 reactions and 3 genes.
The model file names no subsystems; reactions are grouped by the subsystem or pathway that their identifiers have in BiGG, VMH, KEGG or MetaCyc, so a group may be only a fragment of its pathway.

1. Phosphoribosylamine---glycine ligase (PPRGL), EC 6.3.4.13
   ATP + Glycine + 5-Phospho-beta-D-ribosylamine ⇌ ADP + N1-(5-Phospho-D-ribosyl)glycinamide + H+ + Phosphate  (cytosol)
   Genes: k141_4_6
   KEGG R04144; MetaNetX MNXR103139

2. Phosphoribosylformylglycinamidine cyclo-ligase (PRFGCL), EC 6.3.3.1
   ATP + 2-(Formamido)-N1-(5-phospho-D-ribosyl)acetamidine → ADP + 5-amino-1-(5-phospho-D-ribosyl)imidazole + Phosphate + H+  (cytosol)
   Genes: k141_36_6
   Rhea 23032, 23033; MetaNetX MNXR138720

3. Phosphoribosylaminoimidazole carboxylase  ATP dependent (AIRC1)
   5-amino-1-(5-phospho-D-ribosyl)imidazole + ATP + CO2 + H2O → 5-amino-1-(5-phospho-D-ribosyl)imidazole-4-carboxylate + ADP + 2 H+ + Phosphate  (cytosol)
   Genes: k141_36_1
   MetaNetX MNXR95643

Genes: k141_36_1, k141_4_6, k141_36_6